SRR9205539.asm1 (Gibbons-Lab/2021_microbiome_course_data): Tyrosine, Tryptophan, and Phenylalanine Metabolism
Organism: an organism or community that the file does not name
18 reactions and 16 genes.
The model file names no subsystems; reactions are grouped by the subsystem or pathway that their identifiers have in BiGG, VMH, KEGG or MetaCyc, so a group may be only a fragment of its pathway.

1. 3-deoxy-D-arabino-heptulosonate 7-phosphate synthetase (DDPA), EC 2.5.1.54
   D-Erythrose 4-phosphate + H2O + Phosphoenolpyruvate → 2-Dehydro-3-deoxy-D-arabino-heptonate 7-phosphate + Phosphate  (cytosol)
   Genes: k141_39_161
   Rhea 14717, 14718; KEGG R01826; MetaNetX MNXR97218

2. 3-dehydroquinate synthase (DHQS), EC 4.2.3.4
   2-Dehydro-3-deoxy-D-arabino-heptonate 7-phosphate → 3-Dehydroquinate + Phosphate  (cytosol)
   Genes: k141_73_88
   Rhea 21968, 21969; KEGG R03083; MetaNetX MNXR97447

3. 3-dehydroquinate dehydratase, irreversible (DHQTi), EC 4.2.1.10
   3-Dehydroquinate → 3-Dehydroshikimate + H2O  (cytosol)
   Genes: k141_39_239 or k141_73_88 or k141_9_56
   Rhea 21096, 21097; KEGG R03084; MetaNetX MNXR97449

4. Shikimate dehydrogenase (SHK3Dr), EC 1.1.1.25, 1.1.1.282
   3-Dehydroshikimate + H+ + Nicotinamide adenine dinucleotide phosphate - reduced ⇌ Nicotinamide adenine dinucleotide phosphate + Shikimate  (cytosol)
   Genes: k141_69_40 or k141_73_88
   Rhea 17737, 17738; KEGG R02413; MetaNetX MNXR104378

5. Shikimate kinase (SHKK), EC 2.7.1.71
   ATP + Shikimate → ADP + H+ + Shikimate 5-phosphate  (cytosol)
   Genes: k141_35_69 or k141_73_88
   Rhea 13121, 13122; KEGG R02412; MetaNetX MNXR104379

6. 3-phosphoshikimate 1-carboxyvinyltransferase (PSCVT), EC 2.5.1.19
   Phosphoenolpyruvate + Shikimate 5-phosphate ⇌ 5-O-(1-Carboxyvinyl)-3-phosphoshikimate + Phosphate  (cytosol)
   Genes: k141_73_88 or k141_9_18
   Rhea 21256, 21257; KEGG R03460; MetaNetX MNXR103226

7. Chorismate synthase (CHORS), EC 4.2.3.5
   5-O-(1-Carboxyvinyl)-3-phosphoshikimate → Chorismate + Phosphate  (cytosol)
   Genes: k141_9_17
   Rhea 21020, 21021; KEGG R01714; MetaNetX MNXR96709

8. Chorismate mutase (CHORM), EC 5.4.99.5
   Chorismate → Prephenate  (cytosol)
   Genes: k141_39_161 or k141_39_162
   Rhea 13897, 13898; KEGG R01715; MetaNetX MNXR96708

9. Prephenate dehydrogenase (PPND), EC 1.3.1.12
   Nicotinamide adenine dinucleotide + Prephenate → 3-(4-Hydroxyphenyl)pyruvate + CO2 + Nicotinamide adenine dinucleotide - reduced  (cytosol)
   Genes: k141_8_11 or k141_9_18
   Rhea 13869, 13870; KEGG R01728; MetaNetX MNXR103121

10. Tyrosine transaminase (TYRTA), EC 2.6.1.1, 2.6.1.5, 2.6.1.57, 2.6.1.9
   2-Oxoglutarate + L-Tyrosine ⇌ 3-(4-Hydroxyphenyl)pyruvate + L-Glutamate  (cytosol)
   Genes: k141_22_66 or k141_51_24 or k141_51_40 or k141_57_55
   Rhea 15093, 15094; KEGG R00734; MetaNetX MNXR105000

11. Phenylalanine transaminase (PHETA1), EC 2.6.1.1, 2.6.1.5, 2.6.1.57, 2.6.1.9
   2-Oxoglutarate + L-Phenylalanine ⇌ L-Glutamate + Phenylpyruvate  (cytosol)
   Genes: k141_22_66 or k141_51_24 or k141_51_40 or k141_57_55
   Rhea 25152, 25153; KEGG R00694; MetaNetX MNXR126234

12. Prephenate dehydratase (PPNDH), EC 4.2.1.51, 4.2.1.91
   H+ + Prephenate → CO2 + H2O + Phenylpyruvate  (cytosol)
   Genes: k141_39_162
   Rhea 21648, 21649; KEGG R01373; MetaNetX MNXR126086

13. Anthranilate phosphoribosyltransferase (ANPRT), EC 2.4.2.18
   Anthranilate + 5-Phospho-alpha-D-ribose 1-diphosphate → Diphosphate + N-(5-Phospho-D-ribosyl)anthranilate  (cytosol)
   Rhea 11768, 11769; KEGG R01073; MetaNetX MNXR95842

14. Phosphoribosylanthranilate isomerase (irreversible) (PRAIi), EC 5.3.1.24
   N-(5-Phospho-D-ribosyl)anthranilate → 1-(2-Carboxyphenylamino)-1-deoxy-D-ribulose 5-phosphate  (cytosol)
   Rhea 21540, 21541; KEGG R03509; MetaNetX MNXR103156

15. Indole-3-glycerol-phosphate synthase (IGPS), EC 4.1.1.48
   1-(2-Carboxyphenylamino)-1-deoxy-D-ribulose 5-phosphate + H+ → C'-(3-Indolyl)-glycerol 3-phosphate + CO2 + H2O  (cytosol)
   Rhea 23476, 23477; KEGG R03508; MetaNetX MNXR100814

16. Tryptophan synthase (indoleglycerol phosphate) (TRPS1), EC 4.2.1.20
   C'-(3-Indolyl)-glycerol 3-phosphate + L-Serine → Glyceraldehyde 3-phosphate + H2O + L-Tryptophan  (cytosol)
   Rhea 10532, 10533; KEGG R02722; MetaNetX MNXR104343

17. Tryptophanase (L-tryptophan) (TRPAS2), EC 4.1.99.1
   H2O + L-Tryptophan ⇌ Indole + Ammonium + Pyruvate  (cytosol)
   Genes: k141_39_354
   Rhea 19553, 19554; KEGG R00673; MetaNetX MNXR104941

18. Tryptophan synthase (indole) (TRPS2), EC 4.2.1.122, 4.2.1.20
   Indole + L-Serine → H2O + L-Tryptophan  (cytosol)
   Genes: k141_69_68
   Rhea 26434, 26435; KEGG R00674; MetaNetX MNXR104946